Pathway: Nucleotide excision repair - Streptococcus pyogenes M1 476 (serotype M1)
KEGG pathway spym03420
Organism: Streptococcus pyogenes M1 476 (serotype M1) (Prokaryotes > Bacteria > Bacilli > Streptococcus)
Derived from the reference map by orthology, which does not show that the pathway is active here.
Only part of this genome's gene assignments is listed here.
Class: Genetic Information Processing > Replication and repair

Genes
- ligA (M1GAS476_0631): NAD-dependent DNA ligase [K01972; EC 6.5.1.2]
- polA (M1GAS476_0198): DNA polymerase I [K02335; EC 2.7.7.7]
- pcrA (M1GAS476_1033): DNA helicase II [K03657; EC 5.6.2.4]
- uvrA (M1GAS476_1628): excinuclease ABC subunit A [K03701]
- uvrB (M1GAS476_1134): excinuclease ABC subunit B [K03702]
- uvrC (M1GAS476_0851): excinuclease ABC subunit C [K03703]
- trcF (M1GAS476_0007): transcription-repair coupling factor [K03723; EC 5.6.2.4]
